KBase model GCF_000175215.2: Citrate cycle (TCA cycle)
Organism: Asticcacaulis excentricus CB 48
11 reactions and 11 genes.
The model file names no subsystems; reactions are grouped by the subsystem or pathway that their identifiers have in BiGG, VMH, KEGG or MetaCyc, so a group may be only a fragment of its pathway.

1. (S)-malate:NAD+ oxidoreductase, EC 1.1.1.299, 1.1.1.37
   NAD + L-Malate <-> NADH + Oxaloacetate + H+  (cytosol)
   Genes: ASTEX_RS01000

2. acetyl-CoA:oxaloacetate C-acetyltransferase (thioester-hydrolysing), EC 2.3.3.1, 2.3.3.16, 2.3.3.3
   H2O + Acetyl-CoA + Oxaloacetate -> CoA + H+ + Citrate  (cytosol)
   Genes: ASTEX_RS10350 and ASTEX_RS14195

3. citrate hydro-lyase (cis-aconitate-forming), EC 4.2.1.3, 4.2.1.4
   Citrate <-> H2O + cis-Aconitate  (cytosol)
   Genes: ASTEX_RS02200 or (ASTEX_RS02200 and ASTEX_RS02185)

4. isocitrate hydro-lyase (cis-aconitate-forming), EC 4.2.1.3
   Isocitrate <-> H2O + cis-Aconitate  (cytosol)
   Genes: ASTEX_RS02200 or (ASTEX_RS02200 and ASTEX_RS02185)

5. Succinate:CoA ligase (ADP-forming), EC 6.2.1.5
   ATP + CoA + Succinate <-> ADP + Phosphate + Succinyl-CoA  (cytosol)
   Genes: ASTEX_RS01150 and ASTEX_RS01155

6. succinyl-CoA:enzyme N6-(dihydrolipoyl)lysine S-succinyltransferase, EC 2.3.1.61
   Succinyl-CoA + Dihydrolipoamide <-> CoA + S-Succinyldihydrolipoamide  (cytosol)
   Genes: ASTEX_RS01165

7. 3-Carboxy-1-hydroxypropyl-ThPP:lipoamde, EC 1.2.4.2
   Lipoamide + 3-Carboxy-1-hydroxypropyl-ThPP <-> TPP + S-Succinyldihydrolipoamide  (cytosol)
   Genes: ASTEX_RS01160

8. 2-Oxoglutarate:Thiamin diphosphate 2-oxidoreductase(decarboxylating, EC 1.2.4.2
   2-Oxoglutarate + TPP + H+ -> CO2 + 3-Carboxy-1-hydroxypropyl-ThPP  (cytosol)
   Genes: ASTEX_RS01160

9. (S)-malate hydro-lyase (fumarate-forming), EC 4.2.1.2
   L-Malate <-> H2O + Fumarate  (cytosol)
   Genes: ASTEX_RS04090

10. Isocitrate:NADP+ oxidoreductase (decarboxylating), EC 1.1.1.42
   NADP + Isocitrate <-> NADPH + H+ + Oxalosuccinate  (cytosol)
   Genes: ASTEX_RS12400

11. oxalosuccinate carboxy-lyase (2-oxoglutarate-forming), EC 1.1.1.42, 4.1.1.-
   H+ + Oxalosuccinate -> CO2 + 2-Oxoglutarate  (cytosol)
   Genes: ASTEX_RS12400

Genes: ASTEX_RS12400, ASTEX_RS01160, ASTEX_RS01165, ASTEX_RS01000, ASTEX_RS01150, ASTEX_RS01155, ASTEX_RS04090, ASTEX_RS02200, ASTEX_RS02185, ASTEX_RS10350, ASTEX_RS14195